JX_bin_15_pep (JianfengLiu1/Biohydrogen_GEMs_iMeta): genome-scale metabolic model of an organism or community that the file does not name
File JX_bin_15_pep.xml in the GitHub repository JianfengLiu1/Biohydrogen_GEMs_iMeta.

The model has 957 reactions, 653 metabolites and 338 genes. Metabolites by compartment: cytosol 483, extracellular space 122, periplasm 48.
The model file names no subsystems; reactions are grouped by the subsystem or pathway that their identifiers have in BiGG, VMH, KEGG or MetaCyc, so a group may be only a fragment of its pathway.

Subsystems (reactions, genes):
- Reactions with no subsystem: 132, 5
- Nucleotide Salvage Pathway: 86, 30
- Transport: 73, 35
- Cofactor and Prosthetic Group Biosynthesis: 56, 38
- Transport, Inner Membrane: 30, 12
- Alternate Carbon Metabolism: 30, 21
- Cell Envelope Biosynthesis: 22, 15
- Amino Acid Metabolism: 20, 8
- Transport, Outer Membrane Porin: 20, 0
- Arginine and proline metabolism: 20, 16
- Purine and Pyrimidine Biosynthesis: 20, 16
- Glycerophospholipid metabolism: 19, 5
- Transport, extracellular: 19, 14
- Tyrosine, Tryptophan, and Phenylalanine Metabolism: 19, 14
- Valine, leucine, and isoleucine metabolism: 18, 12
- Pyrimidine metabolism: 18, 5
- Nucleotide Metabolism: 16, 6
- Threonine and Lysine Metabolism: 15, 10
- Inorganic Ion Transport and Metabolism: 15, 12
- Methionine Metabolism: 14, 8
- Membrane Lipid Metabolism: 13, 9
- Glycolysis / Gluconeogenesis: 12, 18
- Butanoate metabolism: 11, 7
- Histidine metabolism: 11, 11
- ATP-driven transport: 10, 4
- Pyruvate metabolism: 9, 11
- Pentose phosphate pathway: 9, 7
- Folate Metabolism: 9, 10
- Purine metabolism: 8, 4
- Cofactor and Prosthetic Group Metabolism: 8, 4
- Metabolite Repair: 8, 2
- Glycine and Serine Metabolism: 7, 11
- Fatty Acid Degradation: 7, 2
- Citric Acid Cycle: 7, 6
- Exchange and demand reactions: 6, 0
- Cysteine Metabolism: 6, 6
- Alanine and Aspartate Metabolism: 6, 8
- Glutamate metabolism: 6, 6
- Central Metabolism: 5, 5
- Valine, leucine and isoleucine degradation: 5, 4
- Murein Biosynthesis: 5, 4
- Anaplerotic Reactions: 5, 4
- Transport of unknown mechanism: 4, 0
- Secondary transporters: 4, 4
- Lipids: 4, 3
- Lysine biosynthesis: 4, 4
- Murein Recycling: 4, 1
- Oxidative Phosphorylation: 4, 2
- Glycine, serine and threonine metabolism: 4, 3
- Heavy Metal Tolerance: 4, 1
- Vitamins and Cofactor Biosynthesis: 4, 2
- NAD Metabolism: 4, 3
- Transport, Outer Membrane: 3, 0
- Folate biosynthesis: 3, 1
- Glyoxylate and dicarboxylate metabolism: 3, 3
- Stickland Reaction: 3, 1
- Other Amino Acid Metabolism: 2, 0
- Propanoate metabolism: 2, 3
- Nucleotides: 2, 1
- aminophosphonate metabolism: 2, 1
- Carbohydrates and related molecules: 2, 2
- Phenylalanine, tyrosine and tryptophan biosynthesis: 2, 1
- Aromatic Compound degradation: 2, 0
- Energy Metabolism: 2, 4
- Fatty Acid Metabolism: 2, 1
- Amino acid metabolism: Valine, Leucine and Isoleucine biosynthesis: 2, 1
- Channel-type facilitator: 2, 1
- Biomass and maintenance functions: 2, 1
- TCA cycle: 2, 4
- Gluconeogenesis: 2, 1
- Thiamine metabolism: 2, 0
- Pantothenate and CoA biosynthesis: 1, 1
- Alanine, aspartate and glutamate metabolism: 1, 2
- Urea cycle and metabolism of amino groups: 1, 0
- Aromatic Acid Breakdown: 1, 1
- Aminosugars metabolism: 1, 0
- Alternate Carbon, Butanediol Metabolism: 1, 5
- Coenzymes and prosthetic groups: 1, 1
- IMP Biosynthesis: 1, 1
- Redox Metabolism: 1, 1
- Ubiquinone Biosynthesis: 1, 0
- Pentose and glucuronate interconversions: 1, 1
- Alternate Carbon and Nitrogen source, Amines and Polyamines Metabolism: 1, 1
- Lysine degradation: 1, 2
- Pyrimidine catabolism: 1, 0
- Fructose and mannose metabolism: 1, 1
- Oxidoreduction of electron transfer metabolites: 1, 0
- Iron uptake and metabolism: 1, 0
- Starch and sucrose metabolism: 1, 0
- Cholesterol metabolism: 1, 1
- Energy Production and Conversion: 1, 1
- One carbon pool by folate: 1, 0
- Nitrogen metabolism: 1, 1
- Glycerolipid metabolism: 1, 1
- Lipid Metabolism: 1, 1
- Glutathione metabolism: 1, 1
- Citrate cycle (TCA cycle): 1, 1
- Amino acids and related molecules: 1, 1
- Polyprenyl Metabolism: 1, 0
- Fatty acid synthesis: 1, 2
- Fatty acid elongation: 1, 2
- Terpenoid backbone biosynthesis: 1, 1
- Cofactor and Prosthetic Group Biosynthesis, Terpenoid backbone biosynthesis: 1, 1
- Cysteine and methionine metabolism: 1, 1
- Methylglyoxal Metabolism: 1, 0
- Nicotinate and nicotinamide metabolism: 1, 1
- Glyoxylate Metabolism: 1, 0
- CoA Biosynthesis: 1, 1
- Nucleotide interconversion: 1, 0
- Cell Wall/Membrane/Envelope Metabolism: 1, 1
- Amino sugar and nucleotide sugar metabolism: 1, 1

Biomass reaction Biomass reaction: 0.000223 10-Formyltetrahydrofolate + 0.513689 L-Alanine + 0.000223 S-Adenosyl-L-methionine + 0.295792 L-Arginine + 0.241055 L-Asparagine + 0.241055 L-Aspartate + 54.1248 ATP + 0.005205 Calcium + 0.005205 Chloride + 0.000576 Coenzyme A + 0.0001 Co2+ + 0.133508 CTP + 0.000709 Copper + 0.09158 L-Cysteine + 0.026166 DATP + 0.027017 DCTP + 0.027017 DGTP + 0.026166 DTTP + 0.000223 Flavin adenine dinucleotide oxidized + 0.006715 Fe2+ + 0.007808 Iron (Fe3+) + 0.26316 L-Glutamine + 0.26316 L-Glutamate + 0.612638 Glycine + 0.215096 GTP + 48.6015 H2O + 0.094738 L-Histidine + 0.290529 L-Isoleucine + 0.195193 Potassium + 0.450531 L-Leucine + 0.343161 L-Lysine + 0.153686 L-Methionine + 0.008675 Magnesium + 0.000223 5,10-Methylenetetrahydrofolate + 0.000691 Manganese + 0.0001 Menaquinol 8 + 0.001831 Nicotinamide adenine dinucleotide + 0.000447 Nicotinamide adenine dinucleotide phosphate + 0.185265 L-Phenylalanine + 0.221055 L-Proline + 0.000223 Pyridoxal 5'-phosphate + 0.000223 Riboflavin C17H20N4O6 + 0.215792 L-Serine + 0.004338 Sulfate + 0.000223 5,6,7,8-Tetrahydrofolate + 0.000223 Thiamine diphosphate + 0.253687 L-Threonine + 0.056843 L-Tryptophan + 0.137896 L-Tyrosine + 0.1 Undecaprenyl-diphospho-N-acetylmuramoyl-(N-acetylglucosamine)-L-ala-D-glu-meso-2,6-diaminopimeloyl-D-ala-D-ala + 0.144104 UTP + 0.423162 L-Valine + 0.000341 Zinc => 53.95 ADP + 53.95 H+ + 53.9457 Phosphate + 0.773903 Diphosphate